Exchange and demand reactions in Clostridium cochlearium NLAE zl C224
Subsystem of EMBL GEMs Clostridium cochlearium NLAE zl C224, a genome-scale metabolic model of Clostridium cochlearium NLAE zl C224. It holds 116 reactions.

Boundary reactions, extracellular space, both ways: D-Glucose; H2O; Meso-2,6-Diaminoheptanedioate; H+; 2-Oxobutanoate; 2-Phosphoglycolate; L-Leucine; 3-Methylbutanoic acid; 3-Oxoadipate; L-Alanine; Chloride; 5-Methylthio-D-ribose; L-Arabinose; Acetoacetate; Acetaldehyde; Acetate; Phosphate; Riboflavin; Ammonium; Adenine; L-Malate; D-Alanyl-D-alanine; L-Cysteine; D-Alanine; Glycine; L-Serine; L-Threonine; L-Arginine; Cys-Gly; Fe3+; L-Lysine; Ornithine; L-Aspartate; Potassium; L-Proline; Methanol; Butyrate (n-C4:0); Benzoate; Calcium; 1,5-Diaminopentane; Citrate; Magnesium; Mn2+; Co2+; Zinc; Succinate; Formate; CO2; Coenzyme A; Cu2+; O2; L-Glutamate; Deoxyribose; D-Serine; Ethanol; H2; Formaldehyde; Fe2+; Fumarate; D-Galactose; Galactitol; D-Glucosamine; D-Gluconate; D-Glucuronate; Glycine betaine; Glycerol; Guanine; Hydrogen sulfide; Protoheme; L-Histidine; Hypoxanthine; L-Isoleucine; Indole; Isethionic acid; L-alanine-L-glutamate; L-Lactate; Two linked disacharide pentapeptide murein units (uncrosslinked, middle of chain); Two disacharide linked murein units, pentapeptide crosslinked tetrapeptide (A2pm->D-ala) (middle of chain); Two disacharide linked murein units, pentapeptide corsslinked tripeptide (A2pm->A2pm) (middle of chain); Three linked disacharide pentapeptide murein units (uncrosslinked, middle of chain); Three disacharide linked murein units (pentapeptide crosslinked tetrapeptide (A2pm->D-ala) tetrapeptide corsslinked tetrapeptide (A2pm->D-ala)) (middle of chain); Two disacharide linked murein units, tetrapeptide corsslinked tetrapeptide (A2pm->D-ala) (middle of chain); Three disacharide linked murein units (tetrapeptide crosslinked tetrapeptide (A2pm->D-ala) & tetrapeptide corsslinked tetrapeptide (A2pm->D-ala)) (middle of chain); Two linked disacharide pentapeptide and tetrapeptide murein units (uncrosslinked, middle of chain); Two linked disacharide tetrapeptide murein units (uncrosslinked, middle of chain); Two linked disacharide tetrapeptide and tripeptide murein units (uncrosslinked, middle of chain); Two linked disacharide pentapeptide and tripeptide murein units (uncrosslinked, middle of chain); L-Methionine; Undecaprenyl-diphospho-N-acetylmuramoyl-(N-acetylglucosamine)-L-ala-D-glu-meso-2,6-diaminopimeloyl-D-ala-D-ala; Undecaprenyl diphosphate; Methanesulfonate; Nitrous oxide; Nitrogen; NMN; Nitrite; Nitrate; (R)-Pantothenate; Propionate (n-C3:0); Putrescine; Pyruvate; Sulfate; L-Tryptophan; L-Valine; Spermidine; Urea; D-Ribose; Sulfur; Thiamin; Toluene; Undecaprenyl phosphate; Uracil.

Boundary reactions, cytosol, leaves the system: 4-Hydroxy-benzyl alcohol; 5'-deoxyribose; Lipoate (protein bound); (2R,4S)-2-methyl-2,3,3,4-tetrahydroxytetrahydrofuran; Siroheme.